De Novo Triacylglycerol Biosynthesis TG(14:0/15:0/18:3(9Z,12Z,15Z)) (SMP0087980, PW088999)

Organism: Rattus norvegicus
Category: Metabolic
Propagated by homology from PW017117

Summary:
A triglyceride (TG, triacylglycerol, TAG, or triacylglyceride) is an ester derived from glycerol and three fatty acids. Triglycerides are the main constituents of body fat in humans and other animals, as well as vegetable fat. They are also present in the blood to enable the bidirectional transference of adipose fat and blood glucose from the liver, and are a major component of human skin oils (Wikipedia). De novo biosynthesis of triglycerides is also known as the phosphatidic acid pathway, and it is mainly associated with the liver and adipose tissue. All membrane-localized enzymes are coloured dark green in the image. First, dihydroxyacetone phosphate (or glycerone phosphate) from glycolysis is used by the cytosolic enzyme glycerol-3-phosphate dehydrogenase [NAD(+)] to synthesize sn-glycerol 3-phosphate. Second, the mitochondrial outer membrane enzyme glycerol-3-phosphate acyltransferase esterifies an acyl-group to the sn-1 position of sn-glycerol 3-phosphate to form 1-acyl-sn-glycerol 3-phosphate (lysophosphatidic acid or LPA). The next three steps are localized to the endoplasmic reticulum membrane. The enzyme 1-acyl-sn-glycerol-3-phosphate acyltransferase converts LPA into phosphatidic acid (1,2-diacyl-sn-glycerol 3-phosphate) by esterifying an acyl-group to the sn-2 position of the glycerol backbone. Next, magnesium-dependent phosphatidate phosphatase catalyzes the conversion of phosphatidic acid into diacylglycerol. Last, the enzyme diacylglycerol O-acyltransferase synthesizes triacylglycerol from diacylglycerol and a fatty acyl-CoA.

Proteins:
Glycerol-3-phosphate dehydrogenase [NAD(+)] (Gpd1l, D3ZAP9); Glycerol-3-phosphate acyltransferase 2, mitochondrial (Gpat2, D3ZI76); 1-acylglycerol-3-phosphate O-acyltransferase 1; Lipin 2; Diacylglycerol O-acyltransferase 1 (Dgat1, Q9ERM3)

Metabolites:
Coenzyme A; DG(14:0/15:0/0:0); Dihydroxyacetone phosphate; Glycerol 3-phosphate; Hydrogen Ion; LPA(14:0/0:0); NAD; NADH; PA(14:0/15:0); Pentadecanoyl-CoA; Phosphate; TG(14:0/15:0/18:3(9Z,12Z,15Z)); Tetradecanoyl-CoA; Water; alpha-Linolenoyl-CoA

Steps:
1. NADH + Dihydroxyacetone phosphate + Hydrogen Ion => NAD + Glycerol 3-phosphate; catalyst: Glycerol-3-phosphate dehydrogenase [NAD(+)], cytoplasmic (Gpd1l)
2. Tetradecanoyl-CoA + Glycerol 3-phosphate => Coenzyme A + LPA(14:0/0:0); catalyst: Glycerol-3-phosphate acyltransferase 2, mitochondrial (Gpat2)
3. Transport: LPA(14:0/0:0) [Mitochondrial Outer Membrane] => LPA(14:0/0:0) [Endoplasmic Reticulum Membrane]
4. Pentadecanoyl-CoA + LPA(14:0/0:0) => Coenzyme A + PA(14:0/15:0); catalyst: 1-acylglycerol-3-phosphate O-acyltransferase 1
5. Water + PA(14:0/15:0) => DG(14:0/15:0/0:0) + Phosphate; catalyst: Lipin 2
6. alpha-Linolenoyl-CoA + DG(14:0/15:0/0:0) => Coenzyme A + TG(14:0/15:0/18:3(9Z,12Z,15Z)); catalyst: Diacylglycerol O-acyltransferase (Dgat1)

Linked pathways:
Glycolysis via Dihydroxyacetone phosphate